Eramosum.tcds.top3.gramPosN.cim8.manual (NoraBeier/cAAMsGEMs_of_SIHUMIx): Valine, leucine and isoleucine degradation
Organism: an organism or community that the file does not name
3 reactions.
The model file names no subsystems; reactions are grouped by the subsystem or pathway that their identifiers have in BiGG, VMH, KEGG or MetaCyc, so a group may be only a fragment of its pathway.

1. 2-oxoisovalerate dehydrogenase (acylating; 4-methyl-2-oxopentaoate), EC 1.2.1.25
   4-Methyl-2-oxopentanoate + Coenzyme A + Nicotinamide adenine dinucleotide <=> CO2 + Isovaleryl-CoA + Nicotinamide adenine dinucleotide - reduced  (cytosol)

2. 2-oxoisovalerate dehydrogenase (acylating; 3-methyl-2-oxobutanoate), EC 1.2.1.25
   3-Methyl-2-oxobutanoate + Coenzyme A + Nicotinamide adenine dinucleotide => CO2 + Isobutyryl-CoA + Nicotinamide adenine dinucleotide - reduced  (cytosol)

3. 2-oxoisovalerate dehydrogenase (acylating; 3-methyl-2-oxopentanoate), EC 1.2.1.25
   (S)-3-Methyl-2-oxopentanoate + Coenzyme A + Nicotinamide adenine dinucleotide => 2-Methylbutanoyl-CoA + CO2 + Nicotinamide adenine dinucleotide - reduced  (cytosol)